Alanine and aspartate metabolism in Lactobacillus jensenii 1153
Subsystem of AGORA2 Lactobacillus jensenii 1153, a genome-scale metabolic model of Lactobacillus jensenii 1153, version 2.01. It holds 5 reactions and 4 genes.
Reactions are grouped by the subsystem they have in other AGORA2 strains.

reaction | equation | compartment | EC | gene rule | PMID
ALAR: Alanine Racemase | L-alanine ⇌ D-alanine | cytoplasm | 5.1.1.1 | 440497.10.peg.785 | -
ALAALA: D-alanine--D-alanine ligase (EC 6.3.2.4) | 2 D-alanine + ATP → ADP + D-Alanyl-D-alanine + proton + hydrogenphosphate | cytoplasm | 6.3.2.4 | - | -
ASNS1: Asparagine Synthase (Glutamine-Hydrolysing) | L-aspartate + ATP + L-glutamine + Water → AMP + L-asparagine + L-glutamate + proton + Diphosphate | cytoplasm | 6.3.5.4 | 440497.10.peg.701 | -
ASPTA: Aspartate Transaminase | 2-Oxoglutarate + L-aspartate ⇌ L-glutamate + Oxaloacetate | cytoplasm | 2.6.1.1 | 440497.10.peg.1476 | -
ASNS2: asparagine synthetase | L-aspartate + ATP + Ammonium → AMP + L-asparagine + proton + Diphosphate | cytoplasm | 6.3.1.1 | 440497.10.peg.553 | -

Genes: 440497.10.peg.785, 440497.10.peg.701, 440497.10.peg.553, 440497.10.peg.1476